Path2Models BMID000000141297: Streptomycin biosynthesis
Organism: Escherichia coli O26:H11 (strain 11368 / EHEC)
8 reactions and 17 genes.
The model assigns no subsystems; reactions are grouped by the KEGG pathway of their KEGG reaction, so a group may be only a fragment of its pathway. Arrows are two-way because the pipeline did not curate directions.

1. ATP:D-glucose 6-phosphotransferase (MNXR2720_i), EC 2.7.1.1, 2.7.1.2
   H(+) + beta-D-glucose 6-phosphate(2-) + ADP <-> ATP + D-glucopyranose  (intracellular)
   Genes: ECO26_3448

2. dTDP-6-deoxy-L-talose:NADP+ 4-oxidoreductase (MNXR19172_i), EC 1.1.1.133, 1.1.1.134
   H(+) + dTDP-4-dehydro-6-deoxy-L-mannose(2-) + NADPH <-> NADP(+) + dTDP-6-deoxy-beta-L-mannose  (intracellular)
   Genes: ECO26_2951 or MetaCyc_GCY7_3034_MONOMER

3. dTDP-4-dehydro-6-deoxy-D-glucose 3,5-epimerase (MNXR20325_i), EC 5.1.3.13
   dTDP-4-dehydro-6-deoxy-L-mannose(2-) <-> dTDP-4-dehydro-6-deoxy-alpha-D-glucose  (intracellular)
   Genes: ECO26_2949 or MetaCyc_GCY7_3032_MONOMER

4. dTDPglucose 4,6-hydro-lyase (MNXR5009_i), EC 4.2.1.46
   H2O + dTDP-4-dehydro-6-deoxy-alpha-D-glucose <-> dTDP-alpha-D-glucose  (intracellular)
   Genes: ECO26_2952 or ECO26_4798 or MetaCyc_GCY7_3035_MONOMER or MetaCyc_GCY7_4958_MONOMER

5. dTTP:alpha-D-glucose-1-phosphate thymidylyltransferase (MNXR31449_i), EC 2.7.7.24, 2.7.7.33
   H(+) + diphosphate(3-) + dTDP-alpha-D-glucose <-> H(+) + dTTP(3-) + alpha-D-glucose 1-phosphate(2-)  (intracellular)
   Genes: ECO26_2950 or ECO26_4797 or MetaCyc_GCY7_3033_MONOMER or MetaCyc_GCY7_4957_MONOMER

6. alpha-D-Glucose 1-phosphate 1,6-phosphomutase (MNXR53829_i), EC 5.4.2.2, 5.4.2.5
   beta-D-glucose 6-phosphate(2-) <-> alpha-D-glucose 1-phosphate(2-)  (intracellular)
   Genes: ECO26_0753

7. 1D-myo-inositol-3-phosphate lyase (isomerizing) (MNXR60386_i), EC 5.5.1.4
   beta-D-glucose 6-phosphate(2-) <-> 1D-myo-inositol 3-phosphate(2-)  (intracellular)

8. 1D-myo-Inositol 3-phosphate phosphohydrolase (MNXR3546_i), EC 3.1.3.25
   H2O + 1D-myo-inositol 3-phosphate(2-) <-> myo-inositol + phosphate  (intracellular)
   Genes: ECO26_3580 or MetaCyc_GCY7_1603_MONOMER or MetaCyc_GCY7_3678_MONOMER